One subsystem of AGORA2 Escherichia coli P0304816 11, a genome-scale metabolic model of Escherichia coli P0304816 11, version 2.01: 20 reactions and 11 genes.

reaction | equation | compartment | EC | gene rule | PMID
adenosylcobinamide-phosphate synthase | adenosyl-cobyric acid + 1-Aminopropan-2-ol + ATP -> Adenosyl cobinamide + ADP + H+ + phosphate | cytosol | 6.3.1.10 | 1116187.3.1627.peg | -
Adenosyl cobinamide kinase | Adenosyl cobinamide + ATP -> Adenosyl cobinamide phosphate + ADP + H+ | cytosol | 2.7.1.156 | ECP030481611_RS13330 | -
Adenosyl cobinamide phosphate guanyltransferase | Adenosyl cobinamide phosphate + GTP + H+ -> Adenosine-GDP-cobinamide + Diphosphate | cytosol | 2.7.1.156 | 1116187.3.2594_35.peg | -
Adenosylcobalamin 5-phosphate synthase | Adenosine-GDP-cobinamide + N1-(alpha-D-ribosyl)-5,6-dimethylbenzimidazole -> Adenosylcobalamin + GMP + H+ | cytosol | 3.1.3.73 | 1116187.3.2593_37.peg | -
cob(I)alamin adenosyltransferase | ATP + Cob(I)alamin + H+ <-> Adenosylcobalamin + triphosphate(5-) | cytosol | 2.5.1.17 | - | -
Cobinamide adenyltransferase | ATP + Cobinamide + H+ <-> Adenosyl cobinamide + triphosphate(5-) | cytosol | 2.5.1.17 | ECP030481611_RS09620 | -
Adenosyl cobinamide kinase (GTP) | Adenosyl cobinamide + GTP -> Adenosyl cobinamide phosphate + GDP + H+ | cytosol | 2.7.1.156 | ECP030481611_RS13330 | -
adenosylcobinamide-phosphate synthase | adenosyl-cobyric acid + D-1-Aminopropan-2-ol O-phosphate + ATP -> Adenosyl cobinamide phosphate + ADP + H+ + phosphate | cytosol | 6.3.1.10 | 1116187.3.1627.peg | -
precorrin-4 C11-methyltransferase | S-Adenosyl-L-methionine + cobalt-precorrin 4 -> S-Adenosyl-L-homocysteine + cobalt-precorrin 5 + H+ | cytosol | 2.1.1.133 | - | -
S adenosyl L methionine precorrin 1 C methyltransferase | S-Adenosyl-L-methionine + Precorrin 1 <-> S-Adenosyl-L-homocysteine + dihydrosirohydrochlorin | cytosol | - | ECP030481611_RS20540 | -
S adenosyl L methionine uroporphyrinogen III C methyltransferase | S-Adenosyl-L-methionine + Uroporphyrinogen III <-> S-Adenosyl-L-homocysteine + H+ + Precorrin 1 | cytosol | - | ECP030481611_RS20540 | -
sirohydrochlorin dehydrogenase (NAD) | dihydrosirohydrochlorin + NAD+ -> H+ + NADH + sirohydrochlorin | cytosol | 1.3.1.76, 2.1.1.107 | 1116187.3.4022_1.peg or 1116187.3.4022_1.peg | -
sirohydrochlorin ferrochelatase | Fe2+ + sirohydrochlorin -> 3 H+ + Siroheme | cytosol | 2.1.1.107, 1.3.1.76, 4.99.1.4 | ECP030481611_RS20540 | -
precorrin-5 C1-methyltransferase | S-Adenosyl-L-methionine + cobalt-precorrin 5 + H2O -> Acetaldehyde + S-Adenosyl-L-homocysteine + cobalt-precorrin 6 + H+ | cytosol | 2.1.1.- | - | -
Oxygen Independent coproporphyrinogen-III oxidase | 2 S-Adenosyl-L-methionine + Coproporphyrinogen III -> 2 CO2 + 2 5-Deoxyadenosine + 2 L-methionine + Protoporphyrinogen IX | cytosol | 1.3.99.22 | ECP030481611_RS23155 | -
protoporphyrinogen oxidase (anaerobic) | 3 Fumarate + Protoporphyrinogen IX -> Protoporphyrin + 3 Succinate | cytosol | 1.3.3.4 | ECP030481611_RS23080 | -
cob(II)yrinic acid a,c-diamide reductase | 2 Cob(II)yrinate a,c diamide + NADH -> 2 Cob(I)yrinate a,c diamide + H+ + NAD+ | cytosol | 1.16.8.1 | - | -
cob(I)yrinic acid a,c-diamide adenosyltransferase | ATP + Cob(I)yrinate a,c diamide + H+ -> Adenosyl cobyrinate diamide + triphosphate(5-) | cytosol | 2.5.1.17 | 1116187.3.1860_29.peg | -
L threonine kinase | ATP + L-threonine -> ADP + H+ + L-Threonine O-3-phosphate | cytosol | 2.7.1.177 | - | -
alpha-ribazole 5-phosphate phosphatase | N1-(5-Phospho-alpha-D-ribosyl)-5,6-dimethylbenzimidazole + H2O -> phosphate + N1-(alpha-D-ribosyl)-5,6-dimethylbenzimidazole | cytosol | 3.1.3.- | ECP030481611_RS05475 | -

Genes: 1116187.3.2594_35.peg, 1116187.3.1627.peg, ECP030481611_RS13330, 1116187.3.2593_37.peg, ECP030481611_RS09620, ECP030481611_RS23155, 1116187.3.1860_29.peg, ECP030481611_RS20540, ECP030481611_RS23080, ECP030481611_RS05475, 1116187.3.4022_1.peg

Subsystem: Vitamin B12 metabolism